Brevibacterium_linens_Metacyc (JunGeng/Microbiota-D3): folate transformations II
Organism: Brevibacterium linens
6 reactions and 7 genes.

- L-serine + H4PteGlun <=> glycine + (-)CH2H4folate + H2O in the system. serine hydroxymethyltransferase;5,10-methylenetetrahydrofolate:glycine hydroxymethyltransferase (EC 2.1.2.1), encoded by WP_039206289.1 or WP_062860492.1.
- glycine + NAD+ + H4PteGlun <=> ammonium + CO2 + (-)CH2H4folate + NADH in the system. gcv system;glycine decarboxylase;glycine cleavage complex, encoded by WP_062860700.1 or WP_082819253.1.
- (-)CH2H4folate + NADH + H+ => 5-METHYL-THF-GLU-N + NAD+ in the system. 5,10-methylenetetrahydrofolate reductase;methylene tetrahydrofolate reductase (EC 1.5.1.20), encoded by WP_064485773.1.
- (-)CH2H4folate + NADP+ <=> 5-10-METHENYL-THF-GLU-N + NADPH in the system. NADP-dependent methylene tetrahydrofolate dehydrogenase;NADP+-dependent methylenetetrahydrofolate dehydrogenase;NADP-dependent methylenetetrahydrofolate dehydrogenase;5,10-methylenetetrahydrofolate:NADP+ oxidoreductase (EC 1.5.1.5), encoded by WP_062861315.1.
- 5-10-METHENYL-THF-GLU-N + H2O <=> FORMYL-THF-GLU-N + H+ in the system. methenyl tetrahydrofolate cyclohydrolase;methenyltetrahydrofolate cyclohydrolase;5,10-methenyltetrahydrofolate 5-hydrolase (decyclizing);5,10-methenyl-tetrahydropteroyl-[gamma-Glu] 5-hydrolase (decyclizing) (EC 3.5.4.9), encoded by WP_062861315.1.
- ATP + formate + H4PteGlun <=> ADP + FORMYL-THF-GLU-N + phosphate in the system. formate--tetrahydrofolate ligase;formate:tetrahydrofolate ligase;formyltetrahydrofolate synthetase;formate:tetrahydropteroylpolyglutamate ligase;formate-tetrahydrofolate ligase (EC 6.3.4.3), encoded by WP_062862227.1.